Histidine metabolism in Escherichia coli FDA506
Subsystem of AGORA2 Escherichia coli FDA506, a genome-scale metabolic model of Escherichia coli FDA506, version 2.01. It holds 17 reactions and 21 genes.

- ATP + 5-Phospho-alpha-D-ribose 1-diphosphate → Diphosphate + 1-(5-Phosphoribosyl)-ATP in the cytosol. ATP phosphoribosyltransferase (EC 2.4.2.17), encoded by 1005474.3.3207_1.peg.
- H2O + 1-(5-Phosphoribosyl)-ATP → H+ + Diphosphate + 1-(5-Phosphoribosyl)-AMP in the cytosol. phosphoribosyl-ATP pyrophosphatase (EC 3.6.1.31), encoded by 1005474.3.3214_5_4.peg.
- H2O + 1-(5-Phosphoribosyl)-AMP → 1-(5-Phosphoribosyl)-5-[(5-phosphoribosylamino)methylideneamino]imidazole-4-carboxamide in the cytosol. phosphoribosyl-AMP cyclohydrolase (EC 3.5.4.19), encoded by 1005474.3.3214_5_4.peg.
- 1-(5-Phosphoribosyl)-5-[(5-phosphoribosylamino)methylideneamino]imidazole-4-carboxamide ⇌ 5-[(5-phospho-1-deoxyribulos-1-ylamino)methylideneamino]-1-(5-phosphoribosyl)imidazole-4-carboxamide in the cytosol. 1-(5-phosphoribosyl)-5-[(5-phosphoribosylamino)methylideneamino)imidazole-4-carboxamide isomerase (EC 5.3.1.16), encoded by 1005474.3.3212_6.peg.
- L-glutamine + 5-[(5-phospho-1-deoxyribulos-1-ylamino)methylideneamino]-1-(5-phosphoribosyl)imidazole-4-carboxamide → 5-Amino-1-(5-Phospho-D-ribosyl)imidazole-4-carboxamide + D-erythro-1-(Imidazol-4-yl)glycerol 3-phosphate + L-glutamate + H+ in the cytosol. Imidazole-glycerol-3-phosphate synthase (EC 2.4.2.-), encoded by 1005474.3.3211_7.peg.
- D-erythro-1-(Imidazol-4-yl)glycerol 3-phosphate → H2O + 3-(Imidazol-4-yl)-2-oxopropyl phosphate in the cytosol. imidazoleglycerol-phosphate dehydratase (EC 4.2.1.19), encoded by 1005474.3.3210_11_8.peg.
- 2-Oxoglutarate + L-Histidinol phosphate ⇌ L-glutamate + 3-(Imidazol-4-yl)-2-oxopropyl phosphate in the cytosol. Histidinol-phosphate aminotransferase (EC 2.6.1.9), encoded by 1005474.3.3209_9.peg.
- N-Formimidoyl-L-glutamate + H2O + H+ → Formamide + L-glutamate in the cytosol. formimidoylglutamase (EC 3.5.3.8), encoded by BE93_RS00145.
- H2O + L-Histidinol phosphate → L-Histidinol + phosphate in the cytosol. histidinol-phosphatase (EC 3.1.3.15), encoded by 1005474.3.3210_11_8.peg.
- H2O + L-Histidinol + 2 NAD+ → 3 H+ + L-histidine + 2 NADH in the cytosol. histidinol dehydrogenase (EC 1.1.1.23), encoded by 1005474.3.3208_15.peg.
- L-histidine → Ammonium + Urocanate in the cytosol. Histidase (EC 4.3.1.3), encoded by BE93_RS28995 or WP_001301840.1.
- H+ + L-histidine → CO2 + Histamine in the cytosol. Histidine Decarboxylase (EC 4.1.1.22, 4.1.1.28), encoded by BE93_RS00375 or WP_001005582.1.
- L-Histidinol + NAD+ ⇌ H+ + L-Histidinal + NADH in the cytosol. L-histidinol:NAD+ oxidoreductase, encoded by (WP_001302028.1 or BE93_RS09865) or (WP_001302028.1 or BE93_RS09865).
- H2O + L-Histidinal + NAD+ → 2 H+ + L-histidine + NADH in the cytosol. L-histidinal:NAD+ oxidoreductase, encoded by (WP_001302028.1 or BE93_RS09865) or (BE93_RS09865 or WP_001302028.1).
- H2O + imidazole-4-acetaldehyde + NAD+ → 2 H+ + imidazol-4-ylacetate + NADH in the cytosol. Imidazole Acetaldeyde Dehydrogenase (EC 1.2.1.3), encoded by WP_001075665.1 or WP_000115947.1 or WP_001301920.1 or WP_000153502.1 or WP_000048659.1.
- H2O + Indole-3-acetamide → indole-3-acetate + Ammonium in the cytosol. iad[c] amidohydrolase (EC 3.5.1.4), encoded by BE93_RS21180.
- H2O + N-Formyl-L-aspartate ⇌ L-aspartate + Formate in the cytosol. N-Formyl-L-aspartate amidohydrolase, encoded by BE93_RS11590.

Genes: 1005474.3.3207_1.peg, BE93_RS00145, BE93_RS28995, WP_001301840.1, BE93_RS00375, WP_001005582.1, 1005474.3.3208_15.peg, WP_001302028.1, BE93_RS09865, 1005474.3.3210_11_8.peg, 1005474.3.3209_9.peg, 1005474.3.3211_7.peg, WP_001075665.1, WP_000115947.1, WP_001301920.1, WP_000153502.1, WP_000048659.1, BE93_RS21180, BE93_RS11590, 1005474.3.3214_5_4.peg, 1005474.3.3212_6.peg